One subsystem of AGORA2 Staphylococcus capitis QN1, a genome-scale metabolic model of Staphylococcus capitis QN1, version 2.01: 6 reactions and 12 genes.

1. Formate Dehydrogenase, EC 1.2.1.2
   Formate + NAD+ → CO2 + NADH  (cytosol)
   Genes: ((g.25284.CDS.1679 or g.25284.CDS.1523)) or ((g.25284.CDS.315)) or ((g.25284.CDS.1186))
   Rhea 15988; KEGG R00519; MetaNetX MNXR99475

2. glu-L[c]:ferredoxin oxidoreductase (transaminating), EC 1.4.7.1
   Oxidized ferredoxin + 2 L-glutamate ⇌ 2-Oxoglutarate + Reduced ferredoxin + L-glutamine  (cytosol)
   Genes: 1189311.3.1345_5.peg
   MetaNetX MNXR35431

3. Glyoxylate Oxidase
   glyoxylate + H2O + NAD+ → 2 H+ + NADH + oxalate(2-)  (cytosol)
   Genes: g.25284.CDS.998 or g.25284.CDS.1065
   MetaNetX MNXR100304

4. Glycolate dehydrogenase (NAD), EC 1.1.1.26
   glyoxylate + H+ + NADH → glycolate + NAD+  (cytosol)
   Genes: ((g.25284.CDS.2092 or g.25284.CDS.1274) and (g.25284.CDS.1274 or g.25284.CDS.2092)) or ((g.25284.CDS.2092 or g.25284.CDS.1274))
   MetaNetX MNXR2759

5. Glycolate Dehydrogenase (NADP), EC 1.1.1.79
   glyoxylate + H+ + NADPH → glycolate + NADP+  (cytosol)
   Genes: (g.25284.CDS.1274 or g.25284.CDS.2092) and (g.25284.CDS.1274 or g.25284.CDS.2092)
   Rhea 10995; KEGG R00465; MetaNetX MNXR100332

6. Phosphoglycolate Phosphatase, EC 3.1.3.18
   2-phosphonatoglycolate(3-) + H2O → glycolate + phosphate  (cytosol)
   Genes: g.25284.CDS.931 or g.25284.CDS.1617 or g.25284.CDS.1084
   MetaNetX MNXR4193

Genes: g.25284.CDS.1679, g.25284.CDS.1523, g.25284.CDS.315, g.25284.CDS.1186, 1189311.3.1345_5.peg, g.25284.CDS.998, g.25284.CDS.1065, g.25284.CDS.2092, g.25284.CDS.1274, g.25284.CDS.931, g.25284.CDS.1617, g.25284.CDS.1084

Subsystem: Glyoxylate and dicarboxylate metabolism